One subsystem of 658665.0 (lanl/friendlyNets), a genome-scale metabolic model of Dorea sp. D27: 10 reactions and 11 genes.
The model file names no subsystems; reactions are grouped by the subsystem or pathway that their identifiers have in BiGG, VMH, KEGG or MetaCyc, so a group may be only a fragment of its pathway.

reaction | equation | compartment | EC | gene rule | PMID
5-methyltetrahydrofolate:NADP+ oxidoreductase | NADP + 5-Methyltetrahydrofolate <=> NADPH + 5-10-Methylenetetrahydrofolate + H+ | cytosol | 1.5.1.20 | WP_049728125.1 | -
5,10-methylenetetrahydrofolate:NADP+ oxidoreductase | NADP + 5-10-Methylenetetrahydrofolate <=> 5-10-Methenyltetrahydrofolate + NADPH | cytosol | 1.5.1.5 | WP_049729549.1 or WP_049728034.1 | -
5,10-Methenyltetrahydrofolate 5-hydrolase(decyclizing) | H2O + 5-10-Methenyltetrahydrofolate <=> H+ + 10-Formyltetrahydrofolate | cytosol | 3.5.4.9 | WP_049729549.1 or WP_049728034.1 | -
5-Formiminotetrahydrofolate ammonia-lyase (cyclizing) | NH3 + 5-10-Methenyltetrahydrofolate => 5-Formiminotetrahydrofolate + 2 H+ | cytosol | 4.3.1.4 | WP_049729548.1 | -
rxn03005 | N-Formyl-GAR + 2 H+ + Tetrahydrofolate <=> GAR + H2O + 5-10-Methenyltetrahydrofolate | cytosol | 2.1.2.2 | WP_049730328.1 | -
S-Aminomethyldihydrolipoylprotein:(6S)-tetrahydrofolate aminomethyltransferase (ammonia-forming) | H2O + 5-10-Methenyltetrahydrofolate <=> H+ + 5-Formyltetrahydrofolate | cytosol | 2.1.2.10 | WP_049727555.1 | -
5-Formyltetrahydrofolate cyclo-ligase (ADP-forming) | 5-Formyltetrahydrofolate + ATP => ADP + Phosphate + 5-10-Methenyltetrahydrofolate | cytosol | 6.3.3.2 | WP_242847335.1 | -
Formate:tetrahydrofolate ligase (ADP-forming) | ATP + Formate + Tetrahydrofolate => ADP + Phosphate + 10-Formyltetrahydrofolate | cytosol | 6.3.4.3 | WP_049729547.1 or WP_049728035.1 | -
5,6,7,8-Tetrahydrofolate:NADP+ oxidoreductase | NADP + Tetrahydrofolate <=> NADPH + H+ + Dihydrofolate | cytosol | 1.5.1.3 | WP_049727610.1 or WP_002322211.1 | -
Dihydrofolate:NADP+ oxidoreductase | Dihydrofolate + NADP <=> Folate + NADPH + H+ | cytosol | 1.5.1.3 | WP_049727610.1 or WP_002322211.1 | -

Genes: WP_049728125.1, WP_049729549.1, WP_049728034.1, WP_049729548.1, WP_242847335.1, WP_049729547.1, WP_049728035.1, WP_049730328.1, WP_049727555.1, WP_049727610.1, WP_002322211.1

Subsystem: One carbon pool by folate